Model Exported from COBRA Toolbox (emilpaulitz/PCM): Water-water cycle (part 110 of 206)
Organism: an organism or community that the file does not name
4779 reactions and 70 genes.

2541. photosystem II (PSII_h_EXP_3225), EC 1.10.3.9
   2 H2O, water [chloroplast] + 4 H+, proton [chloroplast] + 4 Photon [chloroplast] + 2 Plastoquinone-9 [chloroplast] + 0.00847227 prot_G00024 [chloroplast] + 0.00585607 prot_G00137 [chloroplast] + 0.00852701 prot_G00232 [chloroplast] + 0.0043989 prot_G00284 [chloroplast] + 0.00411388 prot_G00503 [chloroplast] + 0.00354605 prot_G00579 [chloroplast] + 0.0105973 prot_G00800 [chloroplast] + 0.00334461 prot_G00816 [chloroplast] + 0.00721216 prot_G01079 [chloroplast] + 0.0118793 prot_G01589 [chloroplast] + 0.0033811 prot_G01636 [chloroplast] + 0.0170967 prot_G01717 [chloroplast] + 0.014829 prot_G01779 [chloroplast] + 0.0144323 prot_P56761 [chloroplast] + 0.00342562 prot_P56779 [chloroplast] + 0.00150243 prot_P56781 [chloroplast] + 0.0025454 prot_P56782 [chloroplast] + 0.00239724 prot_P56790 [chloroplast] + 0.00163125 prot_P60129 [chloroplast] + 0.00139477 prot_P61839 [chloroplast] + 0.00161446 prot_P62095 [chloroplast] + 0.00152104 prot_P62100 [chloroplast] + 0.00138054 prot_P62109 [chloroplast] + 0.00172321 prot_P62113 [chloroplast] -> O2, oxygen [chloroplast] + 4 H+, proton [thylakoidLumen] + 2 Plastoquinol-9 [chloroplast]
   Genes: ATTanz_1_CG10300 and ATTanz_1_CG10430 and ATTanz_1_CG11040 and ATTanz_1_CG11150 and ATTanz_1_1G15490 and ATTanz_1_1G42390 and ATTanz_1_1G59910 and ATTanz_1_1G70640 and ATTanz_1_2G14190 and ATTanz_1_2G29960 and ATTanz_1_3G30260 and ATTanz_1_3G46540 and ATTanz_1_4G28350 and AtCg00070 and AtCg00080 and AtCg00220 and AtCg00270 and AtCg00300 and AtCg00550 and AtCg00560 and AtCg00570 and AtCg00580 and AtCg00690 and AtCg00700

2542. photosystem II (PSII_h_EXP_3226), EC 1.10.3.9
   2 H2O, water [chloroplast] + 4 H+, proton [chloroplast] + 4 Photon [chloroplast] + 2 Plastoquinone-9 [chloroplast] + 0.00847227 prot_G00024 [chloroplast] + 0.00585607 prot_G00137 [chloroplast] + 0.00852701 prot_G00232 [chloroplast] + 0.0043989 prot_G00284 [chloroplast] + 0.00411388 prot_G00503 [chloroplast] + 0.00354605 prot_G00579 [chloroplast] + 0.0105973 prot_G00800 [chloroplast] + 0.00334461 prot_G00816 [chloroplast] + 0.00721216 prot_G01079 [chloroplast] + 0.0118793 prot_G01589 [chloroplast] + 0.0170967 prot_G01601 [chloroplast] + 0.0033811 prot_G01740 [chloroplast] + 0.014829 prot_G01779 [chloroplast] + 0.0144323 prot_P56761 [chloroplast] + 0.00342562 prot_P56779 [chloroplast] + 0.00150243 prot_P56781 [chloroplast] + 0.0025454 prot_P56782 [chloroplast] + 0.00239724 prot_P56790 [chloroplast] + 0.00163125 prot_P60129 [chloroplast] + 0.00139477 prot_P61839 [chloroplast] + 0.00161446 prot_P62095 [chloroplast] + 0.00152104 prot_P62100 [chloroplast] + 0.00138054 prot_P62109 [chloroplast] + 0.00172321 prot_P62113 [chloroplast] -> O2, oxygen [chloroplast] + 4 H+, proton [thylakoidLumen] + 2 Plastoquinol-9 [chloroplast]
   Genes: ATTanz_1_CG10300 and ATTanz_1_CG10430 and ATTanz_1_CG11030 and ATTanz_1_CG11160 and ATTanz_1_1G15490 and ATTanz_1_1G42390 and ATTanz_1_1G59910 and ATTanz_1_1G70640 and ATTanz_1_2G14190 and ATTanz_1_2G29960 and ATTanz_1_3G30260 and ATTanz_1_3G46540 and ATTanz_1_4G28350 and AtCg00070 and AtCg00080 and AtCg00220 and AtCg00270 and AtCg00300 and AtCg00550 and AtCg00560 and AtCg00570 and AtCg00580 and AtCg00690 and AtCg00700

2543. photosystem II (PSII_h_EXP_3227), EC 1.10.3.9
   2 H2O, water [chloroplast] + 4 H+, proton [chloroplast] + 4 Photon [chloroplast] + 2 Plastoquinone-9 [chloroplast] + 0.00847227 prot_G00024 [chloroplast] + 0.00585607 prot_G00137 [chloroplast] + 0.00852701 prot_G00232 [chloroplast] + 0.0043989 prot_G00284 [chloroplast] + 0.00411388 prot_G00503 [chloroplast] + 0.00354605 prot_G00579 [chloroplast] + 0.0105973 prot_G00800 [chloroplast] + 0.00334461 prot_G00816 [chloroplast] + 0.00721216 prot_G01079 [chloroplast] + 0.0033811 prot_G01568 [chloroplast] + 0.0118793 prot_G01589 [chloroplast] + 0.0170967 prot_G01673 [chloroplast] + 0.014829 prot_G01779 [chloroplast] + 0.0144323 prot_P56761 [chloroplast] + 0.00342562 prot_P56779 [chloroplast] + 0.00150243 prot_P56781 [chloroplast] + 0.0025454 prot_P56782 [chloroplast] + 0.00239724 prot_P56790 [chloroplast] + 0.00163125 prot_P60129 [chloroplast] + 0.00139477 prot_P61839 [chloroplast] + 0.00161446 prot_P62095 [chloroplast] + 0.00152104 prot_P62100 [chloroplast] + 0.00138054 prot_P62109 [chloroplast] + 0.00172321 prot_P62113 [chloroplast] -> O2, oxygen [chloroplast] + 4 H+, proton [thylakoidLumen] + 2 Plastoquinol-9 [chloroplast]
   Genes: ATTanz_1_CG10300 and ATTanz_1_CG10430 and ATTanz_1_CG10940 and ATTanz_1_CG11250 and ATTanz_1_1G15490 and ATTanz_1_1G42390 and ATTanz_1_1G59910 and ATTanz_1_1G70640 and ATTanz_1_2G14190 and ATTanz_1_2G29960 and ATTanz_1_3G30260 and ATTanz_1_3G46540 and ATTanz_1_4G28350 and AtCg00070 and AtCg00080 and AtCg00220 and AtCg00270 and AtCg00300 and AtCg00550 and AtCg00560 and AtCg00570 and AtCg00580 and AtCg00690 and AtCg00700

2544. photosystem II (PSII_h_EXP_3228), EC 1.10.3.9
   2 H2O, water [chloroplast] + 4 H+, proton [chloroplast] + 4 Photon [chloroplast] + 2 Plastoquinone-9 [chloroplast] + 0.00847227 prot_G00024 [chloroplast] + 0.00585607 prot_G00137 [chloroplast] + 0.00852701 prot_G00232 [chloroplast] + 0.0043989 prot_G00284 [chloroplast] + 0.00411388 prot_G00503 [chloroplast] + 0.00354605 prot_G00579 [chloroplast] + 0.0105973 prot_G00800 [chloroplast] + 0.00334461 prot_G00816 [chloroplast] + 0.00721216 prot_G01079 [chloroplast] + 0.0118793 prot_G01589 [chloroplast] + 0.0170967 prot_G01639 [chloroplast] + 0.0033811 prot_G01664 [chloroplast] + 0.014829 prot_G01779 [chloroplast] + 0.0144323 prot_P56761 [chloroplast] + 0.00342562 prot_P56779 [chloroplast] + 0.00150243 prot_P56781 [chloroplast] + 0.0025454 prot_P56782 [chloroplast] + 0.00239724 prot_P56790 [chloroplast] + 0.00163125 prot_P60129 [chloroplast] + 0.00139477 prot_P61839 [chloroplast] + 0.00161446 prot_P62095 [chloroplast] + 0.00152104 prot_P62100 [chloroplast] + 0.00138054 prot_P62109 [chloroplast] + 0.00172321 prot_P62113 [chloroplast] -> O2, oxygen [chloroplast] + 4 H+, proton [thylakoidLumen] + 2 Plastoquinol-9 [chloroplast]
   Genes: ATTanz_1_CG10300 and ATTanz_1_CG10430 and ATTanz_1_CG10930 and ATTanz_1_CG11260 and ATTanz_1_1G15490 and ATTanz_1_1G42390 and ATTanz_1_1G59910 and ATTanz_1_1G70640 and ATTanz_1_2G14190 and ATTanz_1_2G29960 and ATTanz_1_3G30260 and ATTanz_1_3G46540 and ATTanz_1_4G28350 and AtCg00070 and AtCg00080 and AtCg00220 and AtCg00270 and AtCg00300 and AtCg00550 and AtCg00560 and AtCg00570 and AtCg00580 and AtCg00690 and AtCg00700

2545. photosystem II (PSII_h_EXP_3229), EC 1.10.3.9
   2 H2O, water [chloroplast] + 4 H+, proton [chloroplast] + 4 Photon [chloroplast] + 2 Plastoquinone-9 [chloroplast] + 0.00847227 prot_G00024 [chloroplast] + 0.00585607 prot_G00137 [chloroplast] + 0.00852701 prot_G00232 [chloroplast] + 0.0043989 prot_G00284 [chloroplast] + 0.00411388 prot_G00503 [chloroplast] + 0.00354605 prot_G00579 [chloroplast] + 0.0105973 prot_G00800 [chloroplast] + 0.00334461 prot_G00816 [chloroplast] + 0.00721216 prot_G01079 [chloroplast] + 0.0162694 prot_G01576 [chloroplast] + 0.0118793 prot_G01589 [chloroplast] + 0.0033811 prot_G01722 [chloroplast] + 0.014829 prot_G01779 [chloroplast] + 0.0144323 prot_P56761 [chloroplast] + 0.00342562 prot_P56779 [chloroplast] + 0.00150243 prot_P56781 [chloroplast] + 0.0025454 prot_P56782 [chloroplast] + 0.00239724 prot_P56790 [chloroplast] + 0.00163125 prot_P60129 [chloroplast] + 0.00139477 prot_P61839 [chloroplast] + 0.00161446 prot_P62095 [chloroplast] + 0.00152104 prot_P62100 [chloroplast] + 0.00138054 prot_P62109 [chloroplast] + 0.00172321 prot_P62113 [chloroplast] -> O2, oxygen [chloroplast] + 4 H+, proton [thylakoidLumen] + 2 Plastoquinol-9 [chloroplast]
   Genes: ATTanz_1_CG10300 and ATTanz_1_CG10430 and ATTanz_1_CG10730 and ATTanz_1_CG11460 and ATTanz_1_1G15490 and ATTanz_1_1G42390 and ATTanz_1_1G59910 and ATTanz_1_1G70640 and ATTanz_1_2G14190 and ATTanz_1_2G29960 and ATTanz_1_3G30260 and ATTanz_1_3G46540 and ATTanz_1_4G28350 and AtCg00070 and AtCg00080 and AtCg00220 and AtCg00270 and AtCg00300 and AtCg00550 and AtCg00560 and AtCg00570 and AtCg00580 and AtCg00690 and AtCg00700

2546. photosystem II (PSII_h_EXP_323), EC 1.10.3.9
   2 H2O, water [chloroplast] + 4 H+, proton [chloroplast] + 4 Photon [chloroplast] + 2 Plastoquinone-9 [chloroplast] + 0.00847227 prot_G00024 [chloroplast] + 0.00585607 prot_G00137 [chloroplast] + 0.00852701 prot_G00232 [chloroplast] + 0.0043989 prot_G00284 [chloroplast] + 0.00411388 prot_G00503 [chloroplast] + 0.00354605 prot_G00579 [chloroplast] + 0.00334461 prot_G00816 [chloroplast] + 0.00721216 prot_G01079 [chloroplast] + 0.0106338 prot_G01365 [chloroplast] + 0.0033811 prot_G01684 [chloroplast] + 0.0266649 prot_G01696 [chloroplast] + 0.0118793 prot_G01706 [chloroplast] + 0.0170967 prot_G01717 [chloroplast] + 0.0144323 prot_P56761 [chloroplast] + 0.00342562 prot_P56779 [chloroplast] + 0.00150243 prot_P56781 [chloroplast] + 0.0025454 prot_P56782 [chloroplast] + 0.00239724 prot_P56790 [chloroplast] + 0.00163125 prot_P60129 [chloroplast] + 0.00139477 prot_P61839 [chloroplast] + 0.00161446 prot_P62095 [chloroplast] + 0.00152104 prot_P62100 [chloroplast] + 0.00138054 prot_P62109 [chloroplast] + 0.00172321 prot_P62113 [chloroplast] -> O2, oxygen [chloroplast] + 4 H+, proton [thylakoidLumen] + 2 Plastoquinol-9 [chloroplast]
   Genes: ATTanz_1_CG10190 and ATTanz_1_CG10590 and ATTanz_1_CG11150 and ATTanz_1_CG11570 and ATTanz_1_1G15490 and ATTanz_1_1G42390 and ATTanz_1_1G59910 and ATTanz_1_1G70640 and ATTanz_1_2G14190 and ATTanz_1_2G29960 and ATTanz_1_3G30260 and ATTanz_1_4G28350 and ATTanz_1_5G66040 and AtCg00070 and AtCg00080 and AtCg00220 and AtCg00270 and AtCg00300 and AtCg00550 and AtCg00560 and AtCg00570 and AtCg00580 and AtCg00690 and AtCg00700

2547. photosystem II (PSII_h_EXP_3230), EC 1.10.3.9
   2 H2O, water [chloroplast] + 4 H+, proton [chloroplast] + 4 Photon [chloroplast] + 2 Plastoquinone-9 [chloroplast] + 0.00847227 prot_G00024 [chloroplast] + 0.00585607 prot_G00137 [chloroplast] + 0.00852701 prot_G00232 [chloroplast] + 0.0043989 prot_G00284 [chloroplast] + 0.00411388 prot_G00503 [chloroplast] + 0.00354605 prot_G00579 [chloroplast] + 0.0105973 prot_G00800 [chloroplast] + 0.00334461 prot_G00816 [chloroplast] + 0.00721216 prot_G01079 [chloroplast] + 0.0033811 prot_G01636 [chloroplast] + 0.0266649 prot_G01698 [chloroplast] + 0.0118793 prot_G01706 [chloroplast] + 0.0170967 prot_G01717 [chloroplast] + 0.0144323 prot_P56761 [chloroplast] + 0.00342562 prot_P56779 [chloroplast] + 0.00150243 prot_P56781 [chloroplast] + 0.0025454 prot_P56782 [chloroplast] + 0.00239724 prot_P56790 [chloroplast] + 0.00163125 prot_P60129 [chloroplast] + 0.00139477 prot_P61839 [chloroplast] + 0.00161446 prot_P62095 [chloroplast] + 0.00152104 prot_P62100 [chloroplast] + 0.00138054 prot_P62109 [chloroplast] + 0.00172321 prot_P62113 [chloroplast] -> O2, oxygen [chloroplast] + 4 H+, proton [thylakoidLumen] + 2 Plastoquinol-9 [chloroplast]
   Genes: ATTanz_1_CG10190 and ATTanz_1_CG10540 and ATTanz_1_CG11040 and ATTanz_1_CG11150 and ATTanz_1_1G15490 and ATTanz_1_1G42390 and ATTanz_1_1G59910 and ATTanz_1_1G70640 and ATTanz_1_2G14190 and ATTanz_1_2G29960 and ATTanz_1_3G30260 and ATTanz_1_3G46540 and ATTanz_1_4G28350 and AtCg00070 and AtCg00080 and AtCg00220 and AtCg00270 and AtCg00300 and AtCg00550 and AtCg00560 and AtCg00570 and AtCg00580 and AtCg00690 and AtCg00700

2548. photosystem II (PSII_h_EXP_3231), EC 1.10.3.9
   2 H2O, water [chloroplast] + 4 H+, proton [chloroplast] + 4 Photon [chloroplast] + 2 Plastoquinone-9 [chloroplast] + 0.00847227 prot_G00024 [chloroplast] + 0.00585607 prot_G00137 [chloroplast] + 0.00852701 prot_G00232 [chloroplast] + 0.0043989 prot_G00284 [chloroplast] + 0.00411388 prot_G00503 [chloroplast] + 0.00354605 prot_G00579 [chloroplast] + 0.0105973 prot_G00800 [chloroplast] + 0.00334461 prot_G00816 [chloroplast] + 0.00721216 prot_G01079 [chloroplast] + 0.0170967 prot_G01601 [chloroplast] + 0.0266649 prot_G01698 [chloroplast] + 0.0118793 prot_G01706 [chloroplast] + 0.0033811 prot_G01740 [chloroplast] + 0.0144323 prot_P56761 [chloroplast] + 0.00342562 prot_P56779 [chloroplast] + 0.00150243 prot_P56781 [chloroplast] + 0.0025454 prot_P56782 [chloroplast] + 0.00239724 prot_P56790 [chloroplast] + 0.00163125 prot_P60129 [chloroplast] + 0.00139477 prot_P61839 [chloroplast] + 0.00161446 prot_P62095 [chloroplast] + 0.00152104 prot_P62100 [chloroplast] + 0.00138054 prot_P62109 [chloroplast] + 0.00172321 prot_P62113 [chloroplast] -> O2, oxygen [chloroplast] + 4 H+, proton [thylakoidLumen] + 2 Plastoquinol-9 [chloroplast]
   Genes: ATTanz_1_CG10190 and ATTanz_1_CG10540 and ATTanz_1_CG11030 and ATTanz_1_CG11160 and ATTanz_1_1G15490 and ATTanz_1_1G42390 and ATTanz_1_1G59910 and ATTanz_1_1G70640 and ATTanz_1_2G14190 and ATTanz_1_2G29960 and ATTanz_1_3G30260 and ATTanz_1_3G46540 and ATTanz_1_4G28350 and AtCg00070 and AtCg00080 and AtCg00220 and AtCg00270 and AtCg00300 and AtCg00550 and AtCg00560 and AtCg00570 and AtCg00580 and AtCg00690 and AtCg00700

2549. photosystem II (PSII_h_EXP_3232), EC 1.10.3.9
   2 H2O, water [chloroplast] + 4 H+, proton [chloroplast] + 4 Photon [chloroplast] + 2 Plastoquinone-9 [chloroplast] + 0.00847227 prot_G00024 [chloroplast] + 0.00585607 prot_G00137 [chloroplast] + 0.00852701 prot_G00232 [chloroplast] + 0.0043989 prot_G00284 [chloroplast] + 0.00411388 prot_G00503 [chloroplast] + 0.00354605 prot_G00579 [chloroplast] + 0.0105973 prot_G00800 [chloroplast] + 0.00334461 prot_G00816 [chloroplast] + 0.00721216 prot_G01079 [chloroplast] + 0.0033811 prot_G01568 [chloroplast] + 0.0170967 prot_G01673 [chloroplast] + 0.0266649 prot_G01698 [chloroplast] + 0.0118793 prot_G01706 [chloroplast] + 0.0144323 prot_P56761 [chloroplast] + 0.00342562 prot_P56779 [chloroplast] + 0.00150243 prot_P56781 [chloroplast] + 0.0025454 prot_P56782 [chloroplast] + 0.00239724 prot_P56790 [chloroplast] + 0.00163125 prot_P60129 [chloroplast] + 0.00139477 prot_P61839 [chloroplast] + 0.00161446 prot_P62095 [chloroplast] + 0.00152104 prot_P62100 [chloroplast] + 0.00138054 prot_P62109 [chloroplast] + 0.00172321 prot_P62113 [chloroplast] -> O2, oxygen [chloroplast] + 4 H+, proton [thylakoidLumen] + 2 Plastoquinol-9 [chloroplast]
   Genes: ATTanz_1_CG10190 and ATTanz_1_CG10540 and ATTanz_1_CG10940 and ATTanz_1_CG11250 and ATTanz_1_1G15490 and ATTanz_1_1G42390 and ATTanz_1_1G59910 and ATTanz_1_1G70640 and ATTanz_1_2G14190 and ATTanz_1_2G29960 and ATTanz_1_3G30260 and ATTanz_1_3G46540 and ATTanz_1_4G28350 and AtCg00070 and AtCg00080 and AtCg00220 and AtCg00270 and AtCg00300 and AtCg00550 and AtCg00560 and AtCg00570 and AtCg00580 and AtCg00690 and AtCg00700

2550. photosystem II (PSII_h_EXP_3233), EC 1.10.3.9
   2 H2O, water [chloroplast] + 4 H+, proton [chloroplast] + 4 Photon [chloroplast] + 2 Plastoquinone-9 [chloroplast] + 0.00847227 prot_G00024 [chloroplast] + 0.00585607 prot_G00137 [chloroplast] + 0.00852701 prot_G00232 [chloroplast] + 0.0043989 prot_G00284 [chloroplast] + 0.00411388 prot_G00503 [chloroplast] + 0.00354605 prot_G00579 [chloroplast] + 0.0105973 prot_G00800 [chloroplast] + 0.00334461 prot_G00816 [chloroplast] + 0.00721216 prot_G01079 [chloroplast] + 0.0170967 prot_G01639 [chloroplast] + 0.0033811 prot_G01664 [chloroplast] + 0.0266649 prot_G01698 [chloroplast] + 0.0118793 prot_G01706 [chloroplast] + 0.0144323 prot_P56761 [chloroplast] + 0.00342562 prot_P56779 [chloroplast] + 0.00150243 prot_P56781 [chloroplast] + 0.0025454 prot_P56782 [chloroplast] + 0.00239724 prot_P56790 [chloroplast] + 0.00163125 prot_P60129 [chloroplast] + 0.00139477 prot_P61839 [chloroplast] + 0.00161446 prot_P62095 [chloroplast] + 0.00152104 prot_P62100 [chloroplast] + 0.00138054 prot_P62109 [chloroplast] + 0.00172321 prot_P62113 [chloroplast] -> O2, oxygen [chloroplast] + 4 H+, proton [thylakoidLumen] + 2 Plastoquinol-9 [chloroplast]
   Genes: ATTanz_1_CG10190 and ATTanz_1_CG10540 and ATTanz_1_CG10930 and ATTanz_1_CG11260 and ATTanz_1_1G15490 and ATTanz_1_1G42390 and ATTanz_1_1G59910 and ATTanz_1_1G70640 and ATTanz_1_2G14190 and ATTanz_1_2G29960 and ATTanz_1_3G30260 and ATTanz_1_3G46540 and ATTanz_1_4G28350 and AtCg00070 and AtCg00080 and AtCg00220 and AtCg00270 and AtCg00300 and AtCg00550 and AtCg00560 and AtCg00570 and AtCg00580 and AtCg00690 and AtCg00700

2551. photosystem II (PSII_h_EXP_3234), EC 1.10.3.9
   2 H2O, water [chloroplast] + 4 H+, proton [chloroplast] + 4 Photon [chloroplast] + 2 Plastoquinone-9 [chloroplast] + 0.00847227 prot_G00024 [chloroplast] + 0.00585607 prot_G00137 [chloroplast] + 0.00852701 prot_G00232 [chloroplast] + 0.0043989 prot_G00284 [chloroplast] + 0.00411388 prot_G00503 [chloroplast] + 0.00354605 prot_G00579 [chloroplast] + 0.0105973 prot_G00800 [chloroplast] + 0.00334461 prot_G00816 [chloroplast] + 0.00721216 prot_G01079 [chloroplast] + 0.0162694 prot_G01576 [chloroplast] + 0.0266649 prot_G01698 [chloroplast] + 0.0118793 prot_G01706 [chloroplast] + 0.0033811 prot_G01722 [chloroplast] + 0.0144323 prot_P56761 [chloroplast] + 0.00342562 prot_P56779 [chloroplast] + 0.00150243 prot_P56781 [chloroplast] + 0.0025454 prot_P56782 [chloroplast] + 0.00239724 prot_P56790 [chloroplast] + 0.00163125 prot_P60129 [chloroplast] + 0.00139477 prot_P61839 [chloroplast] + 0.00161446 prot_P62095 [chloroplast] + 0.00152104 prot_P62100 [chloroplast] + 0.00138054 prot_P62109 [chloroplast] + 0.00172321 prot_P62113 [chloroplast] -> O2, oxygen [chloroplast] + 4 H+, proton [thylakoidLumen] + 2 Plastoquinol-9 [chloroplast]
   Genes: ATTanz_1_CG10190 and ATTanz_1_CG10540 and ATTanz_1_CG10730 and ATTanz_1_CG11460 and ATTanz_1_1G15490 and ATTanz_1_1G42390 and ATTanz_1_1G59910 and ATTanz_1_1G70640 and ATTanz_1_2G14190 and ATTanz_1_2G29960 and ATTanz_1_3G30260 and ATTanz_1_3G46540 and ATTanz_1_4G28350 and AtCg00070 and AtCg00080 and AtCg00220 and AtCg00270 and AtCg00300 and AtCg00550 and AtCg00560 and AtCg00570 and AtCg00580 and AtCg00690 and AtCg00700

2552. photosystem II (PSII_h_EXP_3235), EC 1.10.3.9
   2 H2O, water [chloroplast] + 4 H+, proton [chloroplast] + 4 Photon [chloroplast] + 2 Plastoquinone-9 [chloroplast] + 0.00847227 prot_G00024 [chloroplast] + 0.00585607 prot_G00137 [chloroplast] + 0.00852701 prot_G00232 [chloroplast] + 0.0043989 prot_G00284 [chloroplast] + 0.00411388 prot_G00503 [chloroplast] + 0.00354605 prot_G00579 [chloroplast] + 0.0105973 prot_G00800 [chloroplast] + 0.00334461 prot_G00816 [chloroplast] + 0.00721216 prot_G01079 [chloroplast] + 0.0162694 prot_G01576 [chloroplast] + 0.0033811 prot_G01684 [chloroplast] + 0.0118793 prot_G01706 [chloroplast] + 0.014829 prot_G01779 [chloroplast] + 0.0144323 prot_P56761 [chloroplast] + 0.00342562 prot_P56779 [chloroplast] + 0.00150243 prot_P56781 [chloroplast] + 0.0025454 prot_P56782 [chloroplast] + 0.00239724 prot_P56790 [chloroplast] + 0.00163125 prot_P60129 [chloroplast] + 0.00139477 prot_P61839 [chloroplast] + 0.00161446 prot_P62095 [chloroplast] + 0.00152104 prot_P62100 [chloroplast] + 0.00138054 prot_P62109 [chloroplast] + 0.00172321 prot_P62113 [chloroplast] -> O2, oxygen [chloroplast] + 4 H+, proton [thylakoidLumen] + 2 Plastoquinol-9 [chloroplast]
   Genes: ATTanz_1_CG10190 and ATTanz_1_CG10430 and ATTanz_1_CG10730 and ATTanz_1_CG11570 and ATTanz_1_1G15490 and ATTanz_1_1G42390 and ATTanz_1_1G59910 and ATTanz_1_1G70640 and ATTanz_1_2G14190 and ATTanz_1_2G29960 and ATTanz_1_3G30260 and ATTanz_1_3G46540 and ATTanz_1_4G28350 and AtCg00070 and AtCg00080 and AtCg00220 and AtCg00270 and AtCg00300 and AtCg00550 and AtCg00560 and AtCg00570 and AtCg00580 and AtCg00690 and AtCg00700

2553. photosystem II (PSII_h_EXP_3236), EC 1.10.3.9
   2 H2O, water [chloroplast] + 4 H+, proton [chloroplast] + 4 Photon [chloroplast] + 2 Plastoquinone-9 [chloroplast] + 0.00847227 prot_G00024 [chloroplast] + 0.00585607 prot_G00137 [chloroplast] + 0.00852701 prot_G00232 [chloroplast] + 0.0043989 prot_G00284 [chloroplast] + 0.00411388 prot_G00503 [chloroplast] + 0.00354605 prot_G00579 [chloroplast] + 0.0105973 prot_G00800 [chloroplast] + 0.00334461 prot_G00816 [chloroplast] + 0.00721216 prot_G01079 [chloroplast] + 0.0118793 prot_G01575 [chloroplast] + 0.0266649 prot_G01619 [chloroplast] + 0.0170967 prot_G01717 [chloroplast] + 0.0033811 prot_G01740 [chloroplast] + 0.0144323 prot_P56761 [chloroplast] + 0.00342562 prot_P56779 [chloroplast] + 0.00150243 prot_P56781 [chloroplast] + 0.0025454 prot_P56782 [chloroplast] + 0.00239724 prot_P56790 [chloroplast] + 0.00163125 prot_P60129 [chloroplast] + 0.00139477 prot_P61839 [chloroplast] + 0.00161446 prot_P62095 [chloroplast] + 0.00152104 prot_P62100 [chloroplast] + 0.00138054 prot_P62109 [chloroplast] + 0.00172321 prot_P62113 [chloroplast] -> O2, oxygen [chloroplast] + 4 H+, proton [thylakoidLumen] + 2 Plastoquinol-9 [chloroplast]
   Genes: ATTanz_1_CG10110 and ATTanz_1_CG10500 and ATTanz_1_CG11150 and ATTanz_1_CG11160 and ATTanz_1_1G15490 and ATTanz_1_1G42390 and ATTanz_1_1G59910 and ATTanz_1_1G70640 and ATTanz_1_2G14190 and ATTanz_1_2G29960 and ATTanz_1_3G30260 and ATTanz_1_3G46540 and ATTanz_1_4G28350 and AtCg00070 and AtCg00080 and AtCg00220 and AtCg00270 and AtCg00300 and AtCg00550 and AtCg00560 and AtCg00570 and AtCg00580 and AtCg00690 and AtCg00700

2554. photosystem II (PSII_h_EXP_3237), EC 1.10.3.9
   2 H2O, water [chloroplast] + 4 H+, proton [chloroplast] + 4 Photon [chloroplast] + 2 Plastoquinone-9 [chloroplast] + 0.00847227 prot_G00024 [chloroplast] + 0.00585607 prot_G00137 [chloroplast] + 0.00852701 prot_G00232 [chloroplast] + 0.0043989 prot_G00284 [chloroplast] + 0.00411388 prot_G00503 [chloroplast] + 0.00354605 prot_G00579 [chloroplast] + 0.0105973 prot_G00800 [chloroplast] + 0.00334461 prot_G00816 [chloroplast] + 0.00721216 prot_G01079 [chloroplast] + 0.0033811 prot_G01636 [chloroplast] + 0.0170967 prot_G01673 [chloroplast] + 0.0266649 prot_G01696 [chloroplast] + 0.0118793 prot_G01726 [chloroplast] + 0.0144323 prot_P56761 [chloroplast] + 0.00342562 prot_P56779 [chloroplast] + 0.00150243 prot_P56781 [chloroplast] + 0.0025454 prot_P56782 [chloroplast] + 0.00239724 prot_P56790 [chloroplast] + 0.00163125 prot_P60129 [chloroplast] + 0.00139477 prot_P61839 [chloroplast] + 0.00161446 prot_P62095 [chloroplast] + 0.00152104 prot_P62100 [chloroplast] + 0.00138054 prot_P62109 [chloroplast] + 0.00172321 prot_P62113 [chloroplast] -> O2, oxygen [chloroplast] + 4 H+, proton [thylakoidLumen] + 2 Plastoquinol-9 [chloroplast]
   Genes: ATTanz_1_CG10040 and ATTanz_1_CG10590 and ATTanz_1_CG11040 and ATTanz_1_CG11250 and ATTanz_1_1G15490 and ATTanz_1_1G42390 and ATTanz_1_1G59910 and ATTanz_1_1G70640 and ATTanz_1_2G14190 and ATTanz_1_2G29960 and ATTanz_1_3G30260 and ATTanz_1_3G46540 and ATTanz_1_4G28350 and AtCg00070 and AtCg00080 and AtCg00220 and AtCg00270 and AtCg00300 and AtCg00550 and AtCg00560 and AtCg00570 and AtCg00580 and AtCg00690 and AtCg00700

2555. photosystem II (PSII_h_EXP_3238), EC 1.10.3.9
   2 H2O, water [chloroplast] + 4 H+, proton [chloroplast] + 4 Photon [chloroplast] + 2 Plastoquinone-9 [chloroplast] + 0.00847227 prot_G00024 [chloroplast] + 0.00585607 prot_G00137 [chloroplast] + 0.00852701 prot_G00232 [chloroplast] + 0.0043989 prot_G00284 [chloroplast] + 0.00411388 prot_G00503 [chloroplast] + 0.00354605 prot_G00579 [chloroplast] + 0.0105973 prot_G00800 [chloroplast] + 0.00334461 prot_G00816 [chloroplast] + 0.00721216 prot_G01079 [chloroplast] + 0.0170967 prot_G01601 [chloroplast] + 0.0033811 prot_G01664 [chloroplast] + 0.0266649 prot_G01696 [chloroplast] + 0.0118793 prot_G01726 [chloroplast] + 0.0144323 prot_P56761 [chloroplast] + 0.00342562 prot_P56779 [chloroplast] + 0.00150243 prot_P56781 [chloroplast] + 0.0025454 prot_P56782 [chloroplast] + 0.00239724 prot_P56790 [chloroplast] + 0.00163125 prot_P60129 [chloroplast] + 0.00139477 prot_P61839 [chloroplast] + 0.00161446 prot_P62095 [chloroplast] + 0.00152104 prot_P62100 [chloroplast] + 0.00138054 prot_P62109 [chloroplast] + 0.00172321 prot_P62113 [chloroplast] -> O2, oxygen [chloroplast] + 4 H+, proton [thylakoidLumen] + 2 Plastoquinol-9 [chloroplast]
   Genes: ATTanz_1_CG10040 and ATTanz_1_CG10590 and ATTanz_1_CG11030 and ATTanz_1_CG11260 and ATTanz_1_1G15490 and ATTanz_1_1G42390 and ATTanz_1_1G59910 and ATTanz_1_1G70640 and ATTanz_1_2G14190 and ATTanz_1_2G29960 and ATTanz_1_3G30260 and ATTanz_1_3G46540 and ATTanz_1_4G28350 and AtCg00070 and AtCg00080 and AtCg00220 and AtCg00270 and AtCg00300 and AtCg00550 and AtCg00560 and AtCg00570 and AtCg00580 and AtCg00690 and AtCg00700

2556. photosystem II (PSII_h_EXP_3239), EC 1.10.3.9
   2 H2O, water [chloroplast] + 4 H+, proton [chloroplast] + 4 Photon [chloroplast] + 2 Plastoquinone-9 [chloroplast] + 0.00847227 prot_G00024 [chloroplast] + 0.00585607 prot_G00137 [chloroplast] + 0.00852701 prot_G00232 [chloroplast] + 0.0043989 prot_G00284 [chloroplast] + 0.00411388 prot_G00503 [chloroplast] + 0.00354605 prot_G00579 [chloroplast] + 0.0105973 prot_G00800 [chloroplast] + 0.00334461 prot_G00816 [chloroplast] + 0.00721216 prot_G01079 [chloroplast] + 0.0033811 prot_G01568 [chloroplast] + 0.0266649 prot_G01696 [chloroplast] + 0.0118793 prot_G01726 [chloroplast] + 0.0167511 prot_G01767 [chloroplast] + 0.0144323 prot_P56761 [chloroplast] + 0.00342562 prot_P56779 [chloroplast] + 0.00150243 prot_P56781 [chloroplast] + 0.0025454 prot_P56782 [chloroplast] + 0.00239724 prot_P56790 [chloroplast] + 0.00163125 prot_P60129 [chloroplast] + 0.00139477 prot_P61839 [chloroplast] + 0.00161446 prot_P62095 [chloroplast] + 0.00152104 prot_P62100 [chloroplast] + 0.00138054 prot_P62109 [chloroplast] + 0.00172321 prot_P62113 [chloroplast] -> O2, oxygen [chloroplast] + 4 H+, proton [thylakoidLumen] + 2 Plastoquinol-9 [chloroplast]
   Genes: ATTanz_1_CG10040 and ATTanz_1_CG10590 and ATTanz_1_CG10940 and ATTanz_1_CG11350 and ATTanz_1_1G15490 and ATTanz_1_1G42390 and ATTanz_1_1G59910 and ATTanz_1_1G70640 and ATTanz_1_2G14190 and ATTanz_1_2G29960 and ATTanz_1_3G30260 and ATTanz_1_3G46540 and ATTanz_1_4G28350 and AtCg00070 and AtCg00080 and AtCg00220 and AtCg00270 and AtCg00300 and AtCg00550 and AtCg00560 and AtCg00570 and AtCg00580 and AtCg00690 and AtCg00700

2557. photosystem II (PSII_h_EXP_324), EC 1.10.3.9
   2 H2O, water [chloroplast] + 4 H+, proton [chloroplast] + 4 Photon [chloroplast] + 2 Plastoquinone-9 [chloroplast] + 0.00847227 prot_G00024 [chloroplast] + 0.00585607 prot_G00137 [chloroplast] + 0.00852701 prot_G00232 [chloroplast] + 0.0043989 prot_G00284 [chloroplast] + 0.00411388 prot_G00503 [chloroplast] + 0.00354605 prot_G00579 [chloroplast] + 0.00334461 prot_G00816 [chloroplast] + 0.00721216 prot_G01079 [chloroplast] + 0.0106338 prot_G01365 [chloroplast] + 0.0266649 prot_G01619 [chloroplast] + 0.0118793 prot_G01706 [chloroplast] + 0.0170967 prot_G01731 [chloroplast] + 0.0033811 prot_G01765 [chloroplast] + 0.0144323 prot_P56761 [chloroplast] + 0.00342562 prot_P56779 [chloroplast] + 0.00150243 prot_P56781 [chloroplast] + 0.0025454 prot_P56782 [chloroplast] + 0.00239724 prot_P56790 [chloroplast] + 0.00163125 prot_P60129 [chloroplast] + 0.00139477 prot_P61839 [chloroplast] + 0.00161446 prot_P62095 [chloroplast] + 0.00152104 prot_P62100 [chloroplast] + 0.00138054 prot_P62109 [chloroplast] + 0.00172321 prot_P62113 [chloroplast] -> O2, oxygen [chloroplast] + 4 H+, proton [thylakoidLumen] + 2 Plastoquinol-9 [chloroplast]
   Genes: ATTanz_1_CG10190 and ATTanz_1_CG10500 and ATTanz_1_CG11360 and ATTanz_1_CG11450 and ATTanz_1_1G15490 and ATTanz_1_1G42390 and ATTanz_1_1G59910 and ATTanz_1_1G70640 and ATTanz_1_2G14190 and ATTanz_1_2G29960 and ATTanz_1_3G30260 and ATTanz_1_4G28350 and ATTanz_1_5G66040 and AtCg00070 and AtCg00080 and AtCg00220 and AtCg00270 and AtCg00300 and AtCg00550 and AtCg00560 and AtCg00570 and AtCg00580 and AtCg00690 and AtCg00700

2558. photosystem II (PSII_h_EXP_3240), EC 1.10.3.9
   2 H2O, water [chloroplast] + 4 H+, proton [chloroplast] + 4 Photon [chloroplast] + 2 Plastoquinone-9 [chloroplast] + 0.00847227 prot_G00024 [chloroplast] + 0.00585607 prot_G00137 [chloroplast] + 0.00852701 prot_G00232 [chloroplast] + 0.0043989 prot_G00284 [chloroplast] + 0.00411388 prot_G00503 [chloroplast] + 0.00354605 prot_G00579 [chloroplast] + 0.0105973 prot_G00800 [chloroplast] + 0.00334461 prot_G00816 [chloroplast] + 0.00721216 prot_G01079 [chloroplast] + 0.0170967 prot_G01639 [chloroplast] + 0.0266649 prot_G01696 [chloroplast] + 0.0118793 prot_G01726 [chloroplast] + 0.0033811 prot_G01765 [chloroplast] + 0.0144323 prot_P56761 [chloroplast] + 0.00342562 prot_P56779 [chloroplast] + 0.00150243 prot_P56781 [chloroplast] + 0.0025454 prot_P56782 [chloroplast] + 0.00239724 prot_P56790 [chloroplast] + 0.00163125 prot_P60129 [chloroplast] + 0.00139477 prot_P61839 [chloroplast] + 0.00161446 prot_P62095 [chloroplast] + 0.00152104 prot_P62100 [chloroplast] + 0.00138054 prot_P62109 [chloroplast] + 0.00172321 prot_P62113 [chloroplast] -> O2, oxygen [chloroplast] + 4 H+, proton [thylakoidLumen] + 2 Plastoquinol-9 [chloroplast]
   Genes: ATTanz_1_CG10040 and ATTanz_1_CG10590 and ATTanz_1_CG10930 and ATTanz_1_CG11360 and ATTanz_1_1G15490 and ATTanz_1_1G42390 and ATTanz_1_1G59910 and ATTanz_1_1G70640 and ATTanz_1_2G14190 and ATTanz_1_2G29960 and ATTanz_1_3G30260 and ATTanz_1_3G46540 and ATTanz_1_4G28350 and AtCg00070 and AtCg00080 and AtCg00220 and AtCg00270 and AtCg00300 and AtCg00550 and AtCg00560 and AtCg00570 and AtCg00580 and AtCg00690 and AtCg00700

2559. photosystem II (PSII_h_EXP_3241), EC 1.10.3.9
   2 H2O, water [chloroplast] + 4 H+, proton [chloroplast] + 4 Photon [chloroplast] + 2 Plastoquinone-9 [chloroplast] + 0.00847227 prot_G00024 [chloroplast] + 0.00585607 prot_G00137 [chloroplast] + 0.00852701 prot_G00232 [chloroplast] + 0.0043989 prot_G00284 [chloroplast] + 0.00411388 prot_G00503 [chloroplast] + 0.00354605 prot_G00579 [chloroplast] + 0.0105973 prot_G00800 [chloroplast] + 0.00334461 prot_G00816 [chloroplast] + 0.00721216 prot_G01079 [chloroplast] + 0.0118793 prot_G01589 [chloroplast] + 0.0170967 prot_G01601 [chloroplast] + 0.0033811 prot_G01636 [chloroplast] + 0.0266649 prot_G01698 [chloroplast] + 0.0144323 prot_P56761 [chloroplast] + 0.00342562 prot_P56779 [chloroplast] + 0.00150243 prot_P56781 [chloroplast] + 0.0025454 prot_P56782 [chloroplast] + 0.00239724 prot_P56790 [chloroplast] + 0.00163125 prot_P60129 [chloroplast] + 0.00139477 prot_P61839 [chloroplast] + 0.00161446 prot_P62095 [chloroplast] + 0.00152104 prot_P62100 [chloroplast] + 0.00138054 prot_P62109 [chloroplast] + 0.00172321 prot_P62113 [chloroplast] -> O2, oxygen [chloroplast] + 4 H+, proton [thylakoidLumen] + 2 Plastoquinol-9 [chloroplast]
   Genes: ATTanz_1_CG10300 and ATTanz_1_CG10540 and ATTanz_1_CG11030 and ATTanz_1_CG11040 and ATTanz_1_1G15490 and ATTanz_1_1G42390 and ATTanz_1_1G59910 and ATTanz_1_1G70640 and ATTanz_1_2G14190 and ATTanz_1_2G29960 and ATTanz_1_3G30260 and ATTanz_1_3G46540 and ATTanz_1_4G28350 and AtCg00070 and AtCg00080 and AtCg00220 and AtCg00270 and AtCg00300 and AtCg00550 and AtCg00560 and AtCg00570 and AtCg00580 and AtCg00690 and AtCg00700

2560. photosystem II (PSII_h_EXP_3242), EC 1.10.3.9
   2 H2O, water [chloroplast] + 4 H+, proton [chloroplast] + 4 Photon [chloroplast] + 2 Plastoquinone-9 [chloroplast] + 0.00847227 prot_G00024 [chloroplast] + 0.00585607 prot_G00137 [chloroplast] + 0.00852701 prot_G00232 [chloroplast] + 0.0043989 prot_G00284 [chloroplast] + 0.00411388 prot_G00503 [chloroplast] + 0.00354605 prot_G00579 [chloroplast] + 0.0105973 prot_G00800 [chloroplast] + 0.00334461 prot_G00816 [chloroplast] + 0.00721216 prot_G01079 [chloroplast] + 0.0033811 prot_G01636 [chloroplast] + 0.0170967 prot_G01673 [chloroplast] + 0.0118793 prot_G01706 [chloroplast] + 0.014829 prot_G01779 [chloroplast] + 0.0144323 prot_P56761 [chloroplast] + 0.00342562 prot_P56779 [chloroplast] + 0.00150243 prot_P56781 [chloroplast] + 0.0025454 prot_P56782 [chloroplast] + 0.00239724 prot_P56790 [chloroplast] + 0.00163125 prot_P60129 [chloroplast] + 0.00139477 prot_P61839 [chloroplast] + 0.00161446 prot_P62095 [chloroplast] + 0.00152104 prot_P62100 [chloroplast] + 0.00138054 prot_P62109 [chloroplast] + 0.00172321 prot_P62113 [chloroplast] -> O2, oxygen [chloroplast] + 4 H+, proton [thylakoidLumen] + 2 Plastoquinol-9 [chloroplast]
   Genes: ATTanz_1_CG10190 and ATTanz_1_CG10430 and ATTanz_1_CG11040 and ATTanz_1_CG11250 and ATTanz_1_1G15490 and ATTanz_1_1G42390 and ATTanz_1_1G59910 and ATTanz_1_1G70640 and ATTanz_1_2G14190 and ATTanz_1_2G29960 and ATTanz_1_3G30260 and ATTanz_1_3G46540 and ATTanz_1_4G28350 and AtCg00070 and AtCg00080 and AtCg00220 and AtCg00270 and AtCg00300 and AtCg00550 and AtCg00560 and AtCg00570 and AtCg00580 and AtCg00690 and AtCg00700

2561. photosystem II (PSII_h_EXP_3243), EC 1.10.3.9
   2 H2O, water [chloroplast] + 4 H+, proton [chloroplast] + 4 Photon [chloroplast] + 2 Plastoquinone-9 [chloroplast] + 0.00847227 prot_G00024 [chloroplast] + 0.00585607 prot_G00137 [chloroplast] + 0.00852701 prot_G00232 [chloroplast] + 0.0043989 prot_G00284 [chloroplast] + 0.00411388 prot_G00503 [chloroplast] + 0.00354605 prot_G00579 [chloroplast] + 0.0105973 prot_G00800 [chloroplast] + 0.00334461 prot_G00816 [chloroplast] + 0.00721216 prot_G01079 [chloroplast] + 0.0170967 prot_G01601 [chloroplast] + 0.0033811 prot_G01664 [chloroplast] + 0.0118793 prot_G01706 [chloroplast] + 0.014829 prot_G01779 [chloroplast] + 0.0144323 prot_P56761 [chloroplast] + 0.00342562 prot_P56779 [chloroplast] + 0.00150243 prot_P56781 [chloroplast] + 0.0025454 prot_P56782 [chloroplast] + 0.00239724 prot_P56790 [chloroplast] + 0.00163125 prot_P60129 [chloroplast] + 0.00139477 prot_P61839 [chloroplast] + 0.00161446 prot_P62095 [chloroplast] + 0.00152104 prot_P62100 [chloroplast] + 0.00138054 prot_P62109 [chloroplast] + 0.00172321 prot_P62113 [chloroplast] -> O2, oxygen [chloroplast] + 4 H+, proton [thylakoidLumen] + 2 Plastoquinol-9 [chloroplast]
   Genes: ATTanz_1_CG10190 and ATTanz_1_CG10430 and ATTanz_1_CG11030 and ATTanz_1_CG11260 and ATTanz_1_1G15490 and ATTanz_1_1G42390 and ATTanz_1_1G59910 and ATTanz_1_1G70640 and ATTanz_1_2G14190 and ATTanz_1_2G29960 and ATTanz_1_3G30260 and ATTanz_1_3G46540 and ATTanz_1_4G28350 and AtCg00070 and AtCg00080 and AtCg00220 and AtCg00270 and AtCg00300 and AtCg00550 and AtCg00560 and AtCg00570 and AtCg00580 and AtCg00690 and AtCg00700

2562. photosystem II (PSII_h_EXP_3244), EC 1.10.3.9
   2 H2O, water [chloroplast] + 4 H+, proton [chloroplast] + 4 Photon [chloroplast] + 2 Plastoquinone-9 [chloroplast] + 0.00847227 prot_G00024 [chloroplast] + 0.00585607 prot_G00137 [chloroplast] + 0.00852701 prot_G00232 [chloroplast] + 0.0043989 prot_G00284 [chloroplast] + 0.00411388 prot_G00503 [chloroplast] + 0.00354605 prot_G00579 [chloroplast] + 0.0105973 prot_G00800 [chloroplast] + 0.00334461 prot_G00816 [chloroplast] + 0.00721216 prot_G01079 [chloroplast] + 0.0033811 prot_G01568 [chloroplast] + 0.0118793 prot_G01706 [chloroplast] + 0.0167511 prot_G01767 [chloroplast] + 0.014829 prot_G01779 [chloroplast] + 0.0144323 prot_P56761 [chloroplast] + 0.00342562 prot_P56779 [chloroplast] + 0.00150243 prot_P56781 [chloroplast] + 0.0025454 prot_P56782 [chloroplast] + 0.00239724 prot_P56790 [chloroplast] + 0.00163125 prot_P60129 [chloroplast] + 0.00139477 prot_P61839 [chloroplast] + 0.00161446 prot_P62095 [chloroplast] + 0.00152104 prot_P62100 [chloroplast] + 0.00138054 prot_P62109 [chloroplast] + 0.00172321 prot_P62113 [chloroplast] -> O2, oxygen [chloroplast] + 4 H+, proton [thylakoidLumen] + 2 Plastoquinol-9 [chloroplast]
   Genes: ATTanz_1_CG10190 and ATTanz_1_CG10430 and ATTanz_1_CG10940 and ATTanz_1_CG11350 and ATTanz_1_1G15490 and ATTanz_1_1G42390 and ATTanz_1_1G59910 and ATTanz_1_1G70640 and ATTanz_1_2G14190 and ATTanz_1_2G29960 and ATTanz_1_3G30260 and ATTanz_1_3G46540 and ATTanz_1_4G28350 and AtCg00070 and AtCg00080 and AtCg00220 and AtCg00270 and AtCg00300 and AtCg00550 and AtCg00560 and AtCg00570 and AtCg00580 and AtCg00690 and AtCg00700

2563. photosystem II (PSII_h_EXP_3245), EC 1.10.3.9
   2 H2O, water [chloroplast] + 4 H+, proton [chloroplast] + 4 Photon [chloroplast] + 2 Plastoquinone-9 [chloroplast] + 0.00847227 prot_G00024 [chloroplast] + 0.00585607 prot_G00137 [chloroplast] + 0.00852701 prot_G00232 [chloroplast] + 0.0043989 prot_G00284 [chloroplast] + 0.00411388 prot_G00503 [chloroplast] + 0.00354605 prot_G00579 [chloroplast] + 0.0105973 prot_G00800 [chloroplast] + 0.00334461 prot_G00816 [chloroplast] + 0.00721216 prot_G01079 [chloroplast] + 0.0170967 prot_G01639 [chloroplast] + 0.0118793 prot_G01706 [chloroplast] + 0.0033811 prot_G01765 [chloroplast] + 0.014829 prot_G01779 [chloroplast] + 0.0144323 prot_P56761 [chloroplast] + 0.00342562 prot_P56779 [chloroplast] + 0.00150243 prot_P56781 [chloroplast] + 0.0025454 prot_P56782 [chloroplast] + 0.00239724 prot_P56790 [chloroplast] + 0.00163125 prot_P60129 [chloroplast] + 0.00139477 prot_P61839 [chloroplast] + 0.00161446 prot_P62095 [chloroplast] + 0.00152104 prot_P62100 [chloroplast] + 0.00138054 prot_P62109 [chloroplast] + 0.00172321 prot_P62113 [chloroplast] -> O2, oxygen [chloroplast] + 4 H+, proton [thylakoidLumen] + 2 Plastoquinol-9 [chloroplast]
   Genes: ATTanz_1_CG10190 and ATTanz_1_CG10430 and ATTanz_1_CG10930 and ATTanz_1_CG11360 and ATTanz_1_1G15490 and ATTanz_1_1G42390 and ATTanz_1_1G59910 and ATTanz_1_1G70640 and ATTanz_1_2G14190 and ATTanz_1_2G29960 and ATTanz_1_3G30260 and ATTanz_1_3G46540 and ATTanz_1_4G28350 and AtCg00070 and AtCg00080 and AtCg00220 and AtCg00270 and AtCg00300 and AtCg00550 and AtCg00560 and AtCg00570 and AtCg00580 and AtCg00690 and AtCg00700